iOpol (iAMB-RWTH-Aachen/Opol-GSMM): Sterol Metabolism
Organism: an organism or community that the file does not name
19 reactions and 21 genes.
The model file names no subsystems; reactions are grouped by the subsystem or pathway that their identifiers have in BiGG, VMH, KEGG or MetaCyc, so a group may be only a fragment of its pathway.

reaction | equation | compartment | EC | gene rule | PMID
DEDOLPP: Dehydrodolichol-PP phosphatase | H2O + Dehydrodolichol diphosphate -> Diphosphate + Dehydrodolichol | cytosol | - | OGAPODRAFT_103253 or OGAPODRAFT_7041 | -
DEDOLS: Dehydrodolichol saturase | H+ + NADPH + Dehydrodolichol <-> NADP + Dolichol | cytosol | - | OGAPODRAFT_5832 | -
LNSTLS: lanosterol synthase | (S)-2,3-Epoxysqualene -> Lanosterol | cytosol | 5.4.99.7 | OGAPODRAFT_16559 | -
LNS14DMx: cytochrome P450 lanosterol 14-alpha-demethylase (NAD) | 2 H+ + 3 Oxygen + 3 NADH + Lanosterol -> 4 H2O + 3 NAD+ + Formate + 4,4-dimethylcholesta-8,14,24-trienol | cytosol | - | OGAPODRAFT_16318 or OGAPODRAFT_44328 or OGAPODRAFT_15555 or OGAPODRAFT_87483 | -
C14STR: C-14 sterol reductase | H+ + NADPH + 4,4-dimethylcholesta-8,14,24-trienol -> NADP + 4,4-dimethylzymosterol | cytosol | 1.3.1.70 | OGAPODRAFT_24996 or OGAPODRAFT_16153 | -
C4STMO1: C-4 sterol methyl oxidase (4,4-dimethylzymosterol) | 2 H+ + 3 NADPH + 3 Oxygen + 4,4-dimethylzymosterol -> 4 H2O + 3 NADP + 4alpha-Methylzymosterol-4-carboxylate | cytosol | 1.14.13.72 | OGAPODRAFT_15427 | -
C3STDH1: C-3 sterol dehydrogenase (4-methylzymosterol) | NAD+ + 4alpha-Methylzymosterol-4-carboxylate -> CO2 + NADH + 4-Methylzymosterol intermediate 2 | cytosol | 1.1.1.170 | OGAPODRAFT_95311 | -
C3STKR1: C-3 sterol keto reductase (4-methylzymosterol) | H+ + NADPH + 4-Methylzymosterol intermediate 2 -> NADP + 4-methylzymosterol | cytosol | 1.1.1.270 | OGAPODRAFT_94362 | -
C4STMO2: C-4 sterol methyl oxidase (4-methylzymosterol) | 2 H+ + 3 NADPH + 3 Oxygen + 4-methylzymosterol -> 4 H2O + 3 NADP + zymosterol intermediate 1 (4alpha-carboxy-5alpha-cholesta-8,24-dien-3beta-ol) | cytosol | - | - | -
C3STDH2: C-3 sterol dehydrogenase (zymosterol) | NAD+ + zymosterol intermediate 1 (4alpha-carboxy-5alpha-cholesta-8,24-dien-3beta-ol) -> CO2 + NADH + zymosterol intermediate 2 | cytosol | 5.3.3.1 | - | -
C3STKR2: C-3 sterol keto reductase (zymosterol) | H+ + NADPH + zymosterol intermediate 2 -> NADP + zymosterol | cytosol | - | - | -
SAM24MT: S-adenosyl-methionine delta-24-sterol-c-methyltransferase | S-Adenosyl-L-methionine + zymosterol -> H+ + S-Adenosyl-L-homocysteine + fecosterol | cytosol | 2.1.1.41 | OGAPODRAFT_98634 | -
C8STI: C-8 sterol isomerase | fecosterol -> episterol | cytosol | - | OGAPODRAFT_11793 | -
C5STDS: C-5 sterol desaturase | H+ + NADPH + Oxygen + episterol -> 2 H2O + NADP + ergosta-5,7,24(28)-trienol | cytosol | 1.3.3.- | OGAPODRAFT_76469 | -
C22STDSx: C-22 sterol desaturase (NAD) | H+ + Oxygen + NADH + ergosta-5,7,24(28)-trienol -> 2 H2O + NAD+ + Ergosta-5,7,22,24,(28)-tetraen-3beta-ol | cytosol | - | OGAPODRAFT_44328 or OGAPODRAFT_98776 or OGAPODRAFT_15555 or OGAPODRAFT_87483 | -
C22STDS: C-22 sterol desaturase (NADP) | H+ + NADPH + Oxygen + ergosta-5,7,24(28)-trienol -> 2 H2O + NADP + Ergosta-5,7,22,24,(28)-tetraen-3beta-ol | cytosol | 1.14.14.- | OGAPODRAFT_16447 or OGAPODRAFT_98776 | -
SQLErx: Squalene epoxidase, endoplasmic reticular (NAD) | NADH + H+ + Oxygen + Squalene -> H2O + NAD+ + (S)-2,3-Epoxysqualene | endoplasmic reticulum | 1.14.99.7 | OGAPODRAFT_17351 or OGAPODRAFT_44328 or OGAPODRAFT_15555 or OGAPODRAFT_87483 | -
SQLS: Squalene synthase | H+ + NADPH + 2 Farnesyl diphosphate -> 2 Diphosphate + NADP + Squalene | cytosol | 2.5.1.21 | OGAPODRAFT_17472 | -
ERGSTGLCT: UDP-glucose:ergosterol glucosyltransferase | UDP-glucose + Ergosterol -> H+ + UDP + ergosterol 3-beta-D-glucoside | cytosol | 2.4.1.173 | OGAPODRAFT_15233 | -